# Lysosome - Paenibacillus sp. FSL R7-0273
KEGG pathway paea04142
Organism: Paenibacillus sp. FSL R7-0273 (Prokaryotes > Bacteria > Bacilli > Paenibacillus)
The steps and any description are KEGG's general ones. This genome's genes are matched to them by orthology.
Class: Cellular Processes > Transport and catabolism

[Genes]
  R70723_02020: glucosylceramidase [K01201; EC 3.2.1.45]
  R70723_24020: beta-1,6-glucanase [K01201; EC 3.2.1.45]
  R70723_06095: beta-glucuronidase [K01195; EC 3.2.1.31]
  R70723_09680: beta-glucuronidase [K01195; EC 3.2.1.31]
  R70723_23965: beta-glucuronidase [K01195; EC 3.2.1.31]
  R70723_26645: hyaluronidase [K01197; EC 3.2.1.35]
